Exchange and demand reactions in an organism or community that the file does not name
Subsystem of iVS941_fixed (DanniD3/REI601M_lokaverkefni), a genome-scale metabolic model of an organism or community that the file does not name. It holds 71 reactions.

Boundary reactions, extracellular, both ways: 4-Aminobenzoate; Acetate; Co2+; H+; H2O; Hydrogen sulfide; Nitrogen; Sodium; Nicotinate; Ammonium; Nickel; Phosphate; Sulfite.

Boundary reactions, extracellular, leaves the system: 4-Hydroxyphenylacetate; R Acetoin C4H8O2; (S)-2-Acetolactate; ala-L; Biotin; Calcium; Cobinamide; Cob(I)alamin; Cob(I)alamin-HBI; Cadmium; Methane; Methanethiol CH4S; Citrate; Chloride; Carbon monoxide; CO2; Copper; cys-L; Dimethylamine; Dimethyl sulfide; Ethanolamine; Fe2+; Iron (Fe3+); Folate; Glycolaldehyde; D-Gluconate; glu-L; Glycine; D-Glyceraldehyde; Glycine betaine; Glycerol; Hydrogen; Tetrahydrosarcinapterin; ile-L; Indole 3 acetate C10H8NO2; Potassium; leu-L; lys-L; Methanol; Magnesium; Methylamine; Manganese; Molybdate; Phenylacetic acid; (R)-Pantothenate; pro-L; Pyruvate; Riboflavin C17H20N4O6; Sulfur; Sulfate; Thiamin; Trimethylamine; Thiosulfate; Unknown degradation product of cbl1 for adocbl-HBI synthesis; Unknown riboflavin degradation product; Urea CH4N2O; val-L; Zinc.